Pathway: Novobiocin biosynthesis - Rhizobium leguminosarum bv. trifolii WSM1689
KEGG pathway rlb00401
Organism: Rhizobium leguminosarum bv. trifolii WSM1689 (Prokaryotes > Bacteria > Alphaproteobacteria > Rhizobium)
Genes are placed on KEGG's reference pathway by orthology. The organism may not use every step.
Class: Metabolism > Biosynthesis of other secondary metabolites

## Reactions
- L-Tyrosine <=> 3-(4-Hydroxyphenyl)pyruvate. L-Tyrosine + 2-Oxoglutarate <=> 3-(4-Hydroxyphenyl)pyruvate + L-Glutamate (R00734, EC 2.6.1.1, 2.6.1.57, 2.6.1.9). Catalysed by aspartate aminotransferase: RLEG3_01950, RLEG3_25580; histidinol-phosphate aminotransferase: RLEG3_15980, RLEG3_30430, RLEG3_31750; aromatic-amino-acid transaminase: RLEG3_08680.
- Prephenate => 3-(4-Hydroxyphenyl)pyruvate. Prephenate + NAD+ <=> 3-(4-Hydroxyphenyl)pyruvate + CO2 + NADH + H+ (R01728, EC 1.3.1.12). Catalysed by cyclohexadieny/prephenate dehydrogenase: RLEG3_30425.
